A KEGG organism pathway
Organism: Pectobacterium araliae (Prokaryotes > Bacteria > Enterobacteria > Pectobacterium)
The steps and any description are KEGG's general ones. This genome's genes are matched to them by orthology.
Only part of this genome's gene assignments is listed here. (part 2 of 7)

Reaction sequence 6:
11) 1-(5'-Phosphoribosyl)-5-formamido-4-imidazolecarboxamide <=> IMP. IMP + H2O <=> 1-(5'-Phosphoribosyl)-5-formamido-4-imidazolecarboxamide (R01127, EC 3.5.4.10). Catalysed by phosphoribosylaminoimidazolecarboxamide formyltransferase / IMP cyclohydrolase: purH.

Reaction sequence 7:
1) L-Glutamate <=> L-Glutamyl-tRNA(Glu). tRNA(Glu) + L-Glutamate + ATP <=> L-Glutamyl-tRNA(Glu) + Diphosphate + AMP (R05578, EC 6.1.1.17). Catalysed by glutamyl-tRNA synthetase: gltX (PEC302110_28840).
2) L-Glutamyl-tRNA(Glu) <=> (S)-4-Amino-5-oxopentanoate. L-Glutamyl-tRNA(Glu) + NADPH + H+ <=> (S)-4-Amino-5-oxopentanoate + tRNA(Glu) + NADP+ (R04109, EC 1.2.1.70). Catalysed by glutamyl-tRNA reductase: hemA (PEC302110_20770).
3) (S)-4-Amino-5-oxopentanoate <=> 5-Aminolevulinate. 5-Aminolevulinate <=> (S)-4-Amino-5-oxopentanoate (R02272, EC 5.4.3.8). Catalysed by glutamate-1-semialdehyde 2,1-aminomutase: hemL (PEC302110_28980).
4) 5-Aminolevulinate <=> Porphobilinogen. 2 5-Aminolevulinate <=> Porphobilinogen + 2 H2O (R00036, EC 4.2.1.24). Catalysed by porphobilinogen synthase: hemB (PEC302110_37840).
5) Porphobilinogen <=> Hydroxymethylbilane. 4 Porphobilinogen + H2O <=> Hydroxymethylbilane + 4 Ammonia (R00084, EC 2.5.1.61). Catalysed by hydroxymethylbilane synthase: hemC (PEC302110_01840).
6) Hydroxymethylbilane <=> Uroporphyrinogen III. Hydroxymethylbilane <=> Uroporphyrinogen III + H2O (R03165, EC 4.2.1.75). Catalysed by uroporphyrinogen-III synthase: hemD (PEC302110_01830).
7) Uroporphyrinogen III <=> Coproporphyrinogen III. Uroporphyrinogen III <=> Coproporphyrinogen III + 4 CO2 (R03197, EC 4.1.1.37). Catalysed by uroporphyrinogen decarboxylase: PEC302110_06970, hemE (PEC302110_37500).
8) Coproporphyrinogen III <=> Protoporphyrinogen IX. Coproporphyrinogen III + Oxygen <=> Protoporphyrinogen IX + 2 CO2 + 2 H2O (R03220, EC 1.3.3.3). Catalysed by coproporphyrinogen III oxidase: hemF (PEC302110_07730). Alternatively: Coproporphyrinogen III + 2 S-Adenosyl-L-methionine <=> Protoporphyrinogen IX + 2 CO2 + 2 L-Methionine + 2 5'-Deoxyadenosine (R06895, EC 1.3.98.3). Catalysed by oxygen-independent coproporphyrinogen III oxidase: hemN (PEC302110_40440).
9) Protoporphyrinogen IX <=> Protoporphyrin. Protoporphyrinogen IX + 3 Quinone <=> Protoporphyrin + 3 Hydroquinone (R09489, EC 1.3.5.3). Catalysed by menaquinone-dependent protoporphyrinogen oxidase: hemG (PEC302110_37750).
10) Protoporphyrin <=> Heme. Protoporphyrin + Fe2+ <=> Heme + 2 H+ (R00310, EC 4.98.1.1). Catalysed by protoporphyrin/coproporphyrin ferrochelatase: hemH (PEC302110_10640).

Reaction sequence 8:
1) Malonyl-[acyl-carrier protein] <=> Malonyl-[acp] methyl ester. S-Adenosyl-L-methionine + Malonyl-[acyl-carrier protein] <=> S-Adenosyl-L-homocysteine + Malonyl-[acp] methyl ester (R09543, EC 2.1.1.197). Catalysed by malonyl-CoA O-methyltransferase: bioC (PEC302110_15440).
2) Malonyl-[acp] methyl ester <=> 3-Ketoglutaryl-[acp] methyl ester. Malonyl-[acp] methyl ester + Malonyl-[acyl-carrier protein] <=> 3-Ketoglutaryl-[acp] methyl ester + CO2 + Acyl-carrier protein (R10115, EC 2.3.1.179, 2.3.1.41). Catalysed by 3-oxoacyl-[acyl-carrier-protein] synthase I: fabB; 3-oxoacyl-[acyl-carrier-protein] synthase II: fabF.
3) 3-Ketoglutaryl-[acp] methyl ester <=> 3-Hydroxyglutaryl-[acp] methyl ester. 3-Ketoglutaryl-[acp] methyl ester + NADPH + H+ <=> 3-Hydroxyglutaryl-[acp] methyl ester + NADP+ (R10116, EC 1.1.1.100). Catalysed by 3-oxoacyl-[acyl-carrier protein] reductase: fabG.
4) 3-Hydroxyglutaryl-[acp] methyl ester <=> Enoylglutaryl-[acp] methyl ester. 3-Hydroxyglutaryl-[acp] methyl ester <=> Enoylglutaryl-[acp] methyl ester + H2O (R10117, EC 4.2.1.59). Catalysed by 3-hydroxyacyl-[acyl-carrier-protein] dehydratase: fabZ.
5) Enoylglutaryl-[acp] methyl ester <=> Glutaryl-[acp] methyl ester. Enoylglutaryl-[acp] methyl ester + NADPH + H+ <=> Glutaryl-[acp] methyl ester + NADP+ (R10118, EC 1.3.1.10). Catalysed by enoyl-[acyl-carrier protein] reductase I: fabI.
6) Glutaryl-[acp] methyl ester <=> 3-Ketopimeloyl-[acp] methyl ester. Glutaryl-[acp] methyl ester + Malonyl-[acyl-carrier protein] <=> 3-Ketopimeloyl-[acp] methyl ester + CO2 + Acyl-carrier protein (R10119, EC 2.3.1.179, 2.3.1.41). Catalysed by 3-oxoacyl-[acyl-carrier-protein] synthase I: fabB; 3-oxoacyl-[acyl-carrier-protein] synthase II: fabF.
7) 3-Ketopimeloyl-[acp] methyl ester <=> 3-Hydroxypimeloyl-[acp] methyl ester. 3-Ketopimeloyl-[acp] methyl ester + NADPH + H+ <=> 3-Hydroxypimeloyl-[acp] methyl ester + NADP+ (R10120, EC 1.1.1.100). Catalysed by 3-oxoacyl-[acyl-carrier protein] reductase: fabG.
8) 3-Hydroxypimeloyl-[acp] methyl ester <=> Enoylpimeloyl-[acp] methyl ester. 3-Hydroxypimeloyl-[acp] methyl ester <=> Enoylpimeloyl-[acp] methyl ester + H2O (R10121, EC 4.2.1.59). Catalysed by 3-hydroxyacyl-[acyl-carrier-protein] dehydratase: fabZ.
9) Enoylpimeloyl-[acp] methyl ester <=> Pimeloyl-[acyl-carrier protein] methyl ester. Enoylpimeloyl-[acp] methyl ester + NADPH + H+ <=> Pimeloyl-[acyl-carrier protein] methyl ester + NADP+ (R10122, EC 1.3.1.10). Catalysed by enoyl-[acyl-carrier protein] reductase I: fabI.
10) Pimeloyl-[acyl-carrier protein] methyl ester <=> Pimeloyl-[acyl-carrier protein]. Pimeloyl-[acyl-carrier protein] methyl ester + H2O <=> Pimeloyl-[acyl-carrier protein] + Methanol (R09725, EC 3.1.1.85). Catalysed by pimeloyl-[acyl-carrier protein] methyl ester esterase: bioH (PEC302110_02450).

Reaction sequence 9 (genes listed for only part of it):
1) Pyruvate <=> (S)-2-Acetolactate. (S)-2-Acetolactate + CO2 <=> 2 Pyruvate (R00226, EC 2.2.1.6). Catalysed by acetolactate synthase I/II/III large subunit: ilvB (PEC302110_05740), alsS (PEC302110_06490); acetolactate synthase I/III small subunit: ilvN_1 (PEC302110_05730), ilvN_2 (PEC302110_05910); acetolactate synthase II small subunit: ilvM (PEC302110_38080).
2) (S)-2-Acetolactate <=> 3-Hydroxy-3-methyl-2-oxobutanoic acid (R05071, EC 1.1.1.86). Catalysed by ketol-acid reductoisomerase: ilvC (PEC302110_01430).
3) 3-Hydroxy-3-methyl-2-oxobutanoic acid => (R)-2,3-Dihydroxy-3-methylbutanoate. (R)-2,3-Dihydroxy-3-methylbutanoate + NADP+ <=> 3-Hydroxy-3-methyl-2-oxobutanoic acid + NADPH + H+ (R04440, EC 1.1.1.86). Catalysed by ketol-acid reductoisomerase: ilvC.
* Alternative to steps 2-3: (S)-2-Acetolactate => (R)-2,3-Dihydroxy-3-methylbutanoate. (R)-2,3-Dihydroxy-3-methylbutanoate + NADP+ <=> (S)-2-Acetolactate + NADPH + H+ (R04439, EC 1.1.1.86). Catalysed by ketol-acid reductoisomerase: ilvC.
4) (R)-2,3-Dihydroxy-3-methylbutanoate <=> 3-Methyl-2-oxobutanoic acid. (R)-2,3-Dihydroxy-3-methylbutanoate <=> 3-Methyl-2-oxobutanoic acid + H2O (R04441, EC 4.2.1.9). Catalysed by dihydroxy-acid dehydratase: ilvD (PEC302110_38060).
5) 3-Methyl-2-oxobutanoic acid <=> L-Valine. Reaction R01214.
6) New starting compound: 2-Oxobutanoate <=> (S)-2-Aceto-2-hydroxybutanoate. Pyruvate + 2-Oxobutanoate <=> (S)-2-Aceto-2-hydroxybutanoate + CO2 (R08648, EC 2.2.1.6). Catalysed by acetolactate synthase I/II/III large subunit: ilvB, alsS; acetolactate synthase I/III small subunit: ilvN_1, ilvN_2; acetolactate synthase II small subunit: ilvM.
7) (S)-2-Aceto-2-hydroxybutanoate <=> (R)-3-Hydroxy-3-methyl-2-oxopentanoate (R05069, EC 1.1.1.86). Catalysed by ketol-acid reductoisomerase: ilvC.
8) (R)-3-Hydroxy-3-methyl-2-oxopentanoate => (R)-2,3-Dihydroxy-3-methylpentanoate. (R)-2,3-Dihydroxy-3-methylpentanoate + NADP+ <=> (R)-3-Hydroxy-3-methyl-2-oxopentanoate + NADPH + H+ (R05068, EC 1.1.1.86). Catalysed by ketol-acid reductoisomerase: ilvC.
9) (R)-2,3-Dihydroxy-3-methylpentanoate <=> (S)-3-Methyl-2-oxopentanoic acid. (R)-2,3-Dihydroxy-3-methylpentanoate <=> (S)-3-Methyl-2-oxopentanoic acid + H2O (R05070, EC 4.2.1.9). Catalysed by dihydroxy-acid dehydratase: ilvD.
10) (S)-3-Methyl-2-oxopentanoic acid <=> L-Isoleucine. Reaction R02199.

Reaction sequence 10 (genes listed for only part of it):
1) 5-Phospho-alpha-D-ribose 1-diphosphate <=> 1-(5-Phospho-D-ribosyl)-ATP. 1-(5-Phospho-D-ribosyl)-ATP + Diphosphate <=> ATP + 5-Phospho-alpha-D-ribose 1-diphosphate (R01071, EC 2.4.2.17). Catalysed by ATP phosphoribosyltransferase: hisG (PEC302110_17390).
2) 1-(5-Phospho-D-ribosyl)-ATP <=> Phosphoribosyl-AMP. 1-(5-Phospho-D-ribosyl)-ATP + H2O <=> Phosphoribosyl-AMP + Diphosphate (R04035, EC 3.6.1.31). Catalysed by phosphoribosyl-AMP cyclohydrolase / phosphoribosyl-ATP pyrophosphohydrolase: hisIE (PEC302110_17320).
3) Phosphoribosyl-AMP <=> 5-(5-Phospho-D-ribosylaminoformimino)-1-(5-phosphoribosyl)-imidazole-4-carboxamide. Phosphoribosyl-AMP + H2O <=> 5-(5-Phospho-D-ribosylaminoformimino)-1-(5-phosphoribosyl)-imidazole-4-carboxamide (R04037, EC 3.5.4.19). Catalysed by phosphoribosyl-AMP cyclohydrolase / phosphoribosyl-ATP pyrophosphohydrolase: hisIE.
4) 5-(5-Phospho-D-ribosylaminoformimino)-1-(5-phosphoribosyl)-imidazole-4-carboxamide <=> N-(5'-Phospho-D-1'-ribulosylformimino)-5-amino-1-(5''-phospho-D-ribosyl)-4-imidazolecarboxamide (R04640, EC 5.3.1.16). Catalysed by phosphoribosylformimino-5-aminoimidazole carboxamide ribotide isomerase: hisA (PEC302110_17340).
5) N-(5'-Phospho-D-1'-ribulosylformimino)-5-amino-1-(5''-phospho-D-ribosyl)-4-imidazolecarboxamide <=> D-erythro-1-(Imidazol-4-yl)glycerol 3-phosphate. N-(5'-Phospho-D-1'-ribulosylformimino)-5-amino-1-(5''-phospho-D-ribosyl)-4-imidazolecarboxamide + L-Glutamine <=> D-erythro-1-(Imidazol-4-yl)glycerol 3-phosphate + 1-(5'-Phosphoribosyl)-5-amino-4-imidazolecarboxamide + L-Glutamate (R04558, EC 4.3.2.10). Catalysed by imidazole glycerol-phosphate synthase subunit HisF: hisF (PEC302110_17330); imidazole glycerol-phosphate synthase subunit HisH: hisH (PEC302110_17350).
6) D-erythro-1-(Imidazol-4-yl)glycerol 3-phosphate <=> 3-(Imidazol-4-yl)-2-oxopropyl phosphate. D-erythro-1-(Imidazol-4-yl)glycerol 3-phosphate <=> 3-(Imidazol-4-yl)-2-oxopropyl phosphate + H2O (R03457, EC 4.2.1.19). Catalysed by imidazoleglycerol-phosphate dehydratase / histidinol-phosphatase: hisB (PEC302110_17360).
7) 3-(Imidazol-4-yl)-2-oxopropyl phosphate <=> L-Histidinol phosphate. Reaction R03243.
8) L-Histidinol phosphate <=> L-Histidinol. L-Histidinol phosphate + H2O <=> L-Histidinol + Orthophosphate (R03013, EC 3.1.3.15). Catalysed by imidazoleglycerol-phosphate dehydratase / histidinol-phosphatase: hisB; histidinol-phosphatase: hisN (PEC302110_21040).
9) L-Histidinol <=> L-Histidinal. L-Histidinol + NAD+ <=> L-Histidinal + NADH + H+ (R03012, EC 1.1.1.23). Catalysed by histidinol dehydrogenase: hisD (PEC302110_17380).
10) L-Histidinal <=> L-Histidine. L-Histidinal + H2O + NAD+ <=> L-Histidine + NADH + H+ (R01163, EC 1.1.1.23). Catalysed by histidinol dehydrogenase: hisD.

Reaction sequence 11:
1) Chorismate <=> 4-Hydroxybenzoate. 4-Hydroxybenzoate + Pyruvate <=> Chorismate (R01302, EC 4.1.3.40). Catalysed by chorismate lyase: ubiC (PEC302110_34340).
2) 4-Hydroxybenzoate + all-trans-Polyprenyl diphosphate <=> 4-Hydroxy-3-polyprenylbenzoate. all-trans-Polyprenyl diphosphate + 4-Hydroxybenzoate <=> 4-Hydroxy-3-polyprenylbenzoate + Diphosphate (R05000, EC 2.5.1.39). Catalysed by 4-hydroxybenzoate polyprenyltransferase: ubiA (PEC302110_34330).
3) 4-Hydroxy-3-polyprenylbenzoate <=> 2-Polyprenylphenol. 2-Polyprenylphenol + CO2 <=> 4-Hydroxy-3-polyprenylbenzoate (R04985, EC 4.1.1.98). Catalysed by 4-hydroxy-3-polyprenylbenzoate decarboxylase: ubiD (PEC302110_37820).
4) 2-Polyprenylphenol <=> 2-Polyprenyl-6-hydroxyphenol. 2-Polyprenylphenol + NADPH + H+ + Oxygen <=> 2-Polyprenyl-6-hydroxyphenol + NADP+ + H2O (R08768, EC 1.14.13.240). Catalysed by 2-polyprenylphenol 6-hydroxylase: ubiI (PEC302110_34960).
5) 2-Polyprenyl-6-hydroxyphenol <=> 2-Polyprenyl-6-methoxyphenol. 2-Polyprenyl-6-hydroxyphenol + S-Adenosyl-L-methionine <=> 2-Polyprenyl-6-methoxyphenol + S-Adenosyl-L-homocysteine (R08769, EC 2.1.1.222). Catalysed by 2-polyprenyl-6-hydroxyphenyl methylase / 3-demethylubiquinone-9 3-methyltransferase: ubiG (PEC302110_10800).
6) 2-Polyprenyl-6-methoxyphenol <=> 2-Methoxy-6-all-trans-polyprenyl-1,4-benzoquinol. 2-Polyprenyl-6-methoxyphenol + Oxygen <=> 2-Methoxy-6-all-trans-polyprenyl-1,4-benzoquinol + H2O (R12658, EC 1.14.13.-). Catalysed by 2-octaprenyl-6-methoxyphenol hydroxylase: ubiH (PEC302110_34950).
7) 2-Methoxy-6-all-trans-polyprenyl-1,4-benzoquinol <=> 5-Methoxy-2-methyl-3-(all-trans-polyprenyl)benzene-1,4-diol. S-Adenosyl-L-methionine + 2-Methoxy-6-all-trans-polyprenyl-1,4-benzoquinol <=> S-Adenosyl-L-homocysteine + 5-Methoxy-2-methyl-3-(all-trans-polyprenyl)benzene-1,4-diol (R09737, EC 2.1.1.201). Catalysed by demethylmenaquinone methyltransferase / 2-methoxy-6-polyprenyl-1,4-benzoquinol methylase: ubiE (PEC302110_37920).
8) 5-Methoxy-2-methyl-3-(all-trans-polyprenyl)benzene-1,4-diol <=> 3-Demethylubiquinol. 5-Methoxy-2-methyl-3-(all-trans-polyprenyl)benzene-1,4-diol + Reduced acceptor + Oxygen <=> 3-Demethylubiquinol + Acceptor + H2O (R12067, EC 1.14.99.60). Catalysed by 3-demethoxyubiquinol 3-hydroxylase: ubiF (PEC302110_11850).
9) 3-Demethylubiquinol <=> Ubiquinol. S-Adenosyl-L-methionine + 3-Demethylubiquinol <=> S-Adenosyl-L-homocysteine + Ubiquinol (R12657, EC 2.1.1.64). Catalysed by 2-polyprenyl-6-hydroxyphenyl methylase / 3-demethylubiquinone-9 3-methyltransferase: ubiG.

Reaction sequence 12 (genes listed for only part of it):
1) L-Aspartate <=> 4-Phospho-L-aspartate. ATP + L-Aspartate <=> ADP + 4-Phospho-L-aspartate (R00480, EC 2.7.2.4). Catalysed by aspartate kinase: lysC (PEC302110_04040); bifunctional aspartokinase / homoserine dehydrogenase 1: thrA (PEC302110_05320).
2) 4-Phospho-L-aspartate <=> L-Aspartate 4-semialdehyde. L-Aspartate 4-semialdehyde + Orthophosphate + NADP+ <=> 4-Phospho-L-aspartate + NADPH + H+ (R02291, EC 1.2.1.11). Catalysed by aspartate-semialdehyde dehydrogenase: asd_1 (PEC302110_02190).
3) L-Aspartate 4-semialdehyde <=> (2S,4S)-4-Hydroxy-2,3,4,5-tetrahydrodipicolinate. Reaction R10147.
4) (2S,4S)-4-Hydroxy-2,3,4,5-tetrahydrodipicolinate <=> 2,3,4,5-Tetrahydrodipicolinate. 2,3,4,5-Tetrahydrodipicolinate + NAD+ + H2O <=> (2S,4S)-4-Hydroxy-2,3,4,5-tetrahydrodipicolinate + NADH + H+ (R04198, EC 1.17.1.8). Catalysed by 4-hydroxy-tetrahydrodipicolinate reductase: dapB (PEC302110_05510). Alternatively: 2,3,4,5-Tetrahydrodipicolinate + NADP+ + H2O <=> (2S,4S)-4-Hydroxy-2,3,4,5-tetrahydrodipicolinate + NADPH + H+ (R04199, EC 1.17.1.8). Catalysed by 4-hydroxy-tetrahydrodipicolinate reductase: dapB.
5) 2,3,4,5-Tetrahydrodipicolinate <=> N-Succinyl-2-L-amino-6-oxoheptanedioate. Succinyl-CoA + 2,3,4,5-Tetrahydrodipicolinate + H2O <=> CoA + N-Succinyl-2-L-amino-6-oxoheptanedioate (R04365, EC 2.3.1.117). Catalysed by 2,3,4,5-tetrahydropyridine-2,6-dicarboxylate N-succinyltransferase: dapD (PEC302110_09180).
6) N-Succinyl-2-L-amino-6-oxoheptanedioate <=> N-Succinyl-LL-2,6-diaminoheptanedioate. N-Succinyl-LL-2,6-diaminoheptanedioate + 2-Oxoglutarate <=> N-Succinyl-2-L-amino-6-oxoheptanedioate + L-Glutamate (R04475, EC 2.6.1.17). Catalysed by acetylornithine/N-succinyldiaminopimelate aminotransferase: PEC302110_03100.
7) N-Succinyl-LL-2,6-diaminoheptanedioate <=> LL-2,6-Diaminoheptanedioate. N-Succinyl-LL-2,6-diaminoheptanedioate + H2O <=> Succinate + LL-2,6-Diaminoheptanedioate (R02734, EC 3.5.1.18). Catalysed by succinyl-diaminopimelate desuccinylase: PEC302110_25450.
8) LL-2,6-Diaminoheptanedioate <=> meso-2,6-Diaminoheptanedioate (R02735, EC 5.1.1.7). Catalysed by diaminopimelate epimerase: dapF (PEC302110_01880).
9) meso-2,6-Diaminoheptanedioate <=> L-Lysine. meso-2,6-Diaminoheptanedioate <=> L-Lysine + CO2 (R00451, EC 4.1.1.20). Catalysed by diaminopimelate decarboxylase: lysA (PEC302110_32360).

Reaction sequence 13 (genes listed for only part of it):
1) L-Aspartate <=> 4-Phospho-L-aspartate. Reaction R00480 (lysC, thrA), as in step 1 of reaction sequence 12.
2) 4-Phospho-L-aspartate <=> L-Aspartate 4-semialdehyde. Reaction R02291 (asd_1), as in step 2 of reaction sequence 12.
3) L-Aspartate 4-semialdehyde <=> L-Homoserine. L-Homoserine + NAD+ <=> L-Aspartate 4-semialdehyde + NADH + H+ (R01773, EC 1.1.1.3). Catalysed by bifunctional aspartokinase / homoserine dehydrogenase 1: thrA. Alternatively: L-Homoserine + NADP+ <=> L-Aspartate 4-semialdehyde + NADPH + H+ (R01775, EC 1.1.1.3). Catalysed by bifunctional aspartokinase / homoserine dehydrogenase 1: thrA.
4) L-Homoserine <=> O-Succinyl-L-homoserine. Succinyl-CoA + L-Homoserine <=> CoA + O-Succinyl-L-homoserine (R01777, EC 2.3.1.46). Catalysed by homoserine O-acetyltransferase/O-succinyltransferase: PEC302110_35950; homoserine O-succinyltransferase/O-acetyltransferase: metA (PEC302110_03910).
5) O-Succinyl-L-homoserine <=> L-Cystathionine. O-Succinyl-L-homoserine + L-Cysteine <=> L-Cystathionine + Succinate (R03260, EC 2.5.1.48). Catalysed by cystathionine gamma-synthase: metB (PEC302110_38260).
6) From the product of step 3: L-Homoserine <=> O-Phospho-L-homoserine. ATP + L-Homoserine <=> ADP + O-Phospho-L-homoserine (R01771, EC 2.7.1.39). Catalysed by homoserine kinase: thrB (PEC302110_05330).
7) O-Phospho-L-homoserine <=> L-Cystathionine. Reaction R13363.
8) L-Cystathionine <=> L-Homocysteine. L-Cystathionine + H2O <=> L-Homocysteine + Ammonia + Pyruvate (R01286, EC 4.4.1.13). Catalysed by cysteine-S-conjugate beta-lyase: metC (PEC302110_36330).
9) L-Homocysteine <=> L-Methionine. 5-Methyltetrahydrofolate + L-Homocysteine <=> Tetrahydrofolate + L-Methionine (R00946, EC 2.1.1.13). Catalysed by 5-methyltetrahydrofolate--homocysteine methyltransferase: metH (PEC302110_03990).

Reaction sequence 14:
1) D-Glyceraldehyde 3-phosphate + Pyruvate <=> 1-Deoxy-D-xylulose 5-phosphate. Pyruvate + D-Glyceraldehyde 3-phosphate <=> 1-Deoxy-D-xylulose 5-phosphate + CO2 (R05636, EC 2.2.1.7). Catalysed by 1-deoxy-D-xylulose-5-phosphate synthase: dxs (PEC302110_10100).
2) 1-Deoxy-D-xylulose 5-phosphate <=> 2-C-Methyl-D-erythritol 4-phosphate. 2-C-Methyl-D-erythritol 4-phosphate + NADP+ <=> 1-Deoxy-D-xylulose 5-phosphate + NADPH + H+ (R05688, EC 1.1.1.267). Catalysed by 1-deoxy-D-xylulose-5-phosphate reductoisomerase: ispC (PEC302110_09250).
3) 2-C-Methyl-D-erythritol 4-phosphate <=> 4-(Cytidine 5'-diphospho)-2-C-methyl-D-erythritol. 2-C-Methyl-D-erythritol 4-phosphate + CTP <=> 4-(Cytidine 5'-diphospho)-2-C-methyl-D-erythritol + Diphosphate (R05633, EC 2.7.7.60). Catalysed by 2-C-methyl-D-erythritol 4-phosphate cytidylyltransferase: ispD (PEC302110_31170).
4) 4-(Cytidine 5'-diphospho)-2-C-methyl-D-erythritol <=> 2-Phospho-4-(cytidine 5'-diphospho)-2-C-methyl-D-erythritol. 4-(Cytidine 5'-diphospho)-2-C-methyl-D-erythritol + ATP <=> 2-Phospho-4-(cytidine 5'-diphospho)-2-C-methyl-D-erythritol + ADP (R05634, EC 2.7.1.148). Catalysed by 4-diphosphocytidyl-2-C-methyl-D-erythritol kinase: ispE (PEC302110_20790).
5) 2-Phospho-4-(cytidine 5'-diphospho)-2-C-methyl-D-erythritol <=> 2-C-Methyl-D-erythritol 2,4-cyclodiphosphate. 2-Phospho-4-(cytidine 5'-diphospho)-2-C-methyl-D-erythritol <=> 2-C-Methyl-D-erythritol 2,4-cyclodiphosphate + CMP (R05637, EC 4.6.1.12). Catalysed by 2-C-methyl-D-erythritol 2,4-cyclodiphosphate synthase: ispF (PEC302110_31160).
6) 2-C-Methyl-D-erythritol 2,4-cyclodiphosphate <=> 1-Hydroxy-2-methyl-2-butenyl 4-diphosphate. 2-C-Methyl-D-erythritol 2,4-cyclodiphosphate + 2 Reduced ferredoxin <=> 1-Hydroxy-2-methyl-2-butenyl 4-diphosphate + H2O + 2 Oxidized ferredoxin (R08689, EC 1.17.7.1). Catalysed by (E)-4-hydroxy-3-methylbut-2-enyl-diphosphate synthase: ispG (PEC302110_28120). Alternatively: 1-Hydroxy-2-methyl-2-butenyl 4-diphosphate + H2O + Oxidized flavodoxin <=> 2-C-Methyl-D-erythritol 2,4-cyclodiphosphate + Reduced flavodoxin (R10859, EC 1.17.7.3). Catalysed by (E)-4-hydroxy-3-methylbut-2-enyl-diphosphate synthase: ispG.
7) 1-Hydroxy-2-methyl-2-butenyl 4-diphosphate <=> Isopentenyl diphosphate. 1-Hydroxy-2-methyl-2-butenyl 4-diphosphate + 2 Reduced ferredoxin + 2 H+ <=> Isopentenyl diphosphate + 2 Oxidized ferredoxin + H2O (R05884, EC 1.17.7.4). Catalysed by 4-hydroxy-3-methylbut-2-en-1-yl diphosphate reductase: ispH (PEC302110_05500).
8) Isopentenyl diphosphate <=> Dimethylallyl diphosphate (R01123, EC 5.3.3.2). Catalysed by isopentenyl-diphosphate Delta-isomerase: idi (PEC302110_15800).

Reaction sequence 15:
1) ADP <=> dADP. dADP + Thioredoxin disulfide + H2O <=> Thioredoxin + ADP (R02017, EC 1.17.4.1). Catalysed by ribonucleoside-diphosphate reductase alpha chain: nrdA (PEC302110_10790), nrdE (PEC302110_29240); ribonucleoside-diphosphate reductase beta chain: nrdB (PEC302110_10780), nrdF (PEC302110_29250).
2) dADP <=> dATP. ATP + dADP <=> ADP + dATP (R01137, EC 2.7.4.6). Catalysed by nucleoside-diphosphate kinase: ndk (PEC302110_28160).
3) New starting compound: GDP <=> dGDP. dGDP + Thioredoxin disulfide + H2O <=> GDP + Thioredoxin (R02019, EC 1.17.4.1). Catalysed by ribonucleoside-diphosphate reductase alpha chain: nrdA, nrdE; ribonucleoside-diphosphate reductase beta chain: nrdB, nrdF.
4) dGDP <=> dGTP. ATP + dGDP <=> ADP + dGTP (R01857, EC 2.7.4.6). Catalysed by nucleoside-diphosphate kinase: ndk.
5) New starting compound: CDP <=> dCDP. dCDP + Thioredoxin disulfide + H2O <=> Thioredoxin + CDP (R02024, EC 1.17.4.1). Catalysed by ribonucleoside-diphosphate reductase alpha chain: nrdA, nrdE; ribonucleoside-diphosphate reductase beta chain: nrdB, nrdF.
6) dCDP <=> dCTP. ATP + dCDP <=> ADP + dCTP (R02326, EC 2.7.4.6). Catalysed by nucleoside-diphosphate kinase: ndk.
7) New starting compound: UDP <=> dUDP. dUDP + Thioredoxin disulfide + H2O <=> Thioredoxin + UDP (R02018, EC 1.17.4.1). Catalysed by ribonucleoside-diphosphate reductase alpha chain: nrdA, nrdE; ribonucleoside-diphosphate reductase beta chain: nrdB, nrdF.
8) dUDP <=> dUTP. ATP + dUDP <=> ADP + dUTP (R02331, EC 2.7.4.6). Catalysed by nucleoside-diphosphate kinase: ndk.

Reaction sequence 16 (genes listed for only part of it):
1) UDP-N-acetyl-alpha-D-glucosamine <=> UDP-3-O-(3-hydroxytetradecanoyl)-N-acetylglucosamine. (3R)-3-Hydroxytetradecanoyl-[acyl-carrier protein] + UDP-N-acetyl-alpha-D-glucosamine <=> Acyl-carrier protein + UDP-3-O-(3-hydroxytetradecanoyl)-N-acetylglucosamine (R04567, EC 2.3.1.129). Catalysed by UDP-N-acetylglucosamine acyltransferase: lpxA (PEC302110_09330).
2) UDP-3-O-(3-hydroxytetradecanoyl)-N-acetylglucosamine <=> UDP-3-O-(3-hydroxytetradecanoyl)-D-glucosamine. UDP-3-O-(3-hydroxytetradecanoyl)-N-acetylglucosamine + H2O <=> UDP-3-O-(3-hydroxytetradecanoyl)-D-glucosamine + Acetate (R04587, EC 3.5.1.108). Catalysed by UDP-3-O-[3-hydroxymyristoyl] N-acetylglucosamine deacetylase: lpxC (PEC302110_33410).
3) UDP-3-O-(3-hydroxytetradecanoyl)-D-glucosamine <=> UDP-2,3-bis(3-hydroxytetradecanoyl)glucosamine. UDP-3-O-(3-hydroxytetradecanoyl)-D-glucosamine + (3R)-3-Hydroxytetradecanoyl-[acyl-carrier protein] <=> UDP-2,3-bis(3-hydroxytetradecanoyl)glucosamine + Acyl-carrier protein (R04550, EC 2.3.1.191). Catalysed by UDP-3-O-[3-hydroxymyristoyl] glucosamine N-acyltransferase: lpxD (PEC302110_09310).
4) UDP-2,3-bis(3-hydroxytetradecanoyl)glucosamine <=> Lipid X. Reaction R04549.
5) UDP-2,3-bis(3-hydroxytetradecanoyl)glucosamine + Lipid X <=> Lipid A disaccharide. UDP-2,3-bis(3-hydroxytetradecanoyl)glucosamine + Lipid X <=> UDP + Lipid A disaccharide (R04606, EC 2.4.1.182). Catalysed by lipid-A-disaccharide synthase: lpxB (PEC302110_09340).
6) Lipid A disaccharide <=> 2,3,2'3'-Tetrakis(3-hydroxytetradecanoyl)-D-glucosaminyl-1,6-beta-D-glucosamine 1,4'-bisphosphate. ATP + Lipid A disaccharide <=> ADP + 2,3,2'3'-Tetrakis(3-hydroxytetradecanoyl)-D-glucosaminyl-1,6-beta-D-glucosamine 1,4'-bisphosphate (R04657, EC 2.7.1.130). Catalysed by tetraacyldisaccharide 4'-kinase: PEC302110_17700.
7) 2,3,2'3'-Tetrakis(3-hydroxytetradecanoyl)-D-glucosaminyl-1,6-beta-D-glucosamine 1,4'-bisphosphate <=> 3-Deoxy-D-manno-octulosonyl-lipid IV(A). 2,3,2'3'-Tetrakis(3-hydroxytetradecanoyl)-D-glucosaminyl-1,6-beta-D-glucosamine 1,4'-bisphosphate + CMP-3-deoxy-D-manno-octulosonate <=> 3-Deoxy-D-manno-octulosonyl-lipid IV(A) + CMP (R04658, EC 2.4.99.12). Catalysed by 3-deoxy-D-manno-octulosonic-acid transferase: waaA (PEC302110_00870).
8) 3-Deoxy-D-manno-octulosonyl-lipid IV(A) <=> KDO2-lipid IVA. 3-Deoxy-D-manno-octulosonyl-lipid IV(A) + CMP-3-deoxy-D-manno-octulosonate <=> KDO2-lipid IVA + CMP (R05074, EC 2.4.99.13). Catalysed by 3-deoxy-D-manno-octulosonic-acid transferase: waaA.
9) KDO2-lipid IVA <=> Lauroyl-KDO2-lipid IV(A). Reaction R05146.
10) Lauroyl-KDO2-lipid IV(A) <=> KDO2-lipid A. Tetradecanoyl-[acp] + Lauroyl-KDO2-lipid IV(A) <=> KDO2-lipid A + Acyl-carrier protein (R05075, EC 2.3.1.243). Catalysed by lauroyl-Kdo2-lipid IVA myristoyltransferase: lpxM (PEC302110_18290).

Reaction sequence 17 (genes listed for only part of it):
1) alpha-D-Glucose <=> alpha-D-Glucose 6-phosphate. ATP + alpha-D-Glucose <=> ADP + alpha-D-Glucose 6-phosphate (R01786, EC 2.7.1.2). Catalysed by glucokinase: glk (PEC302110_12500).
2) alpha-D-Glucose 6-phosphate <=> D-Fructose 6-phosphate. Reaction R13199 (pgi), as in step 9 of reaction sequence 5.
3) D-Fructose 6-phosphate <=> D-Fructose 1,6-bisphosphate. ATP + D-Fructose 6-phosphate <=> ADP + D-Fructose 1,6-bisphosphate (R00756, EC 2.7.1.11). Catalysed by 6-phosphofructokinase 1: pfkA (PEC302110_01290).
4) D-Fructose 1,6-bisphosphate <=> Glycerone phosphate + D-Glyceraldehyde 3-phosphate. Reaction R01068.
5) Glycerone phosphate <=> D-Glyceraldehyde 3-phosphate. D-Glyceraldehyde 3-phosphate <=> Glycerone phosphate (R01015, EC 5.3.1.1). Catalysed by triosephosphate isomerase (TIM): tpiA (PEC302110_38440).
6) D-Glyceraldehyde 3-phosphate <=> 3-Phospho-D-glyceroyl phosphate. D-Glyceraldehyde 3-phosphate + Orthophosphate + NAD+ <=> 3-Phospho-D-glyceroyl phosphate + NADH + H+ (R01061, EC 1.2.1.12). Catalysed by glyceraldehyde 3-phosphate dehydrogenase (phosphorylating): gapA (PEC302110_19540).
7) 3-Phospho-D-glyceroyl phosphate <=> 3-Phospho-D-glycerate. ATP + 3-Phospho-D-glycerate <=> ADP + 3-Phospho-D-glyceroyl phosphate (R01512, EC 2.7.2.3). Catalysed by phosphoglycerate kinase: pgk (PEC302110_05110).
8) 3-Phospho-D-glycerate <=> 2-Phospho-D-glycerate. 2-Phospho-D-glycerate <=> 3-Phospho-D-glycerate (R01518, EC 5.4.2.11). Catalysed by 2,3-bisphosphoglycerate-dependent phosphoglycerate mutase: gpmA (PEC302110_12370); 2,3-bisphosphoglycerate-dependent phosphoglycerate mutase: gpmB (PEC302110_05270).
9) 2-Phospho-D-glycerate <=> Phosphoenolpyruvate. 2-Phospho-D-glycerate <=> Phosphoenolpyruvate + H2O (R00658, EC 4.2.1.11). Catalysed by enolase 1/2/3: eno (PEC302110_31530).
10) Phosphoenolpyruvate <=> Pyruvate. Reaction R00200.

Reaction sequence 18:
1) L-Glutamyl-tRNA(Glu) <=> (S)-4-Amino-5-oxopentanoate. Reaction R04109 (hemA), as in step 2 of reaction sequence 7.
2) (S)-4-Amino-5-oxopentanoate <=> 5-Aminolevulinate. Reaction R02272 (hemL), as in step 3 of reaction sequence 7.
3) 5-Aminolevulinate <=> Porphobilinogen. Reaction R00036 (hemB), as in step 4 of reaction sequence 7.
4) Porphobilinogen <=> Hydroxymethylbilane. Reaction R00084 (hemC), as in step 5 of reaction sequence 7.
5) Hydroxymethylbilane <=> Uroporphyrinogen III. Reaction R03165 (hemD), as in step 6 of reaction sequence 7.
6) Uroporphyrinogen III <=> Precorrin 2. 2 S-Adenosyl-L-methionine + Uroporphyrinogen III <=> 2 S-Adenosyl-L-homocysteine + Precorrin 2 (R03194, EC 2.1.1.107). Catalysed by uroporphyrin-III C-methyltransferase / precorrin-2 dehydrogenase / sirohydrochlorin ferrochelatase: cysG_1 (PEC302110_02930), cysG_2 (PEC302110_31230); uroporphyrin-III C-methyltransferase: hemX (PEC302110_01820).
7) Precorrin 2 <=> Sirohydrochlorin. Precorrin 2 + NAD+ <=> Sirohydrochlorin + NADH + H+ (R03947, EC 1.3.1.76). Catalysed by uroporphyrin-III C-methyltransferase / precorrin-2 dehydrogenase / sirohydrochlorin ferrochelatase: cysG_1, cysG_2.
8) Sirohydrochlorin <=> Siroheme. Siroheme + 2 H+ <=> Fe2+ + Sirohydrochlorin (R02864, EC 4.99.1.4). Catalysed by uroporphyrin-III C-methyltransferase / precorrin-2 dehydrogenase / sirohydrochlorin ferrochelatase: cysG_1, cysG_2.

Reaction sequence 19:
1) GTP <=> Formamidopyrimidine nucleoside triphosphate. Reaction R00428 (folE), as in step 1 of reaction sequence 4.
2) Formamidopyrimidine nucleoside triphosphate <=> 2,5-Diaminopyrimidine nucleoside triphosphate. Reaction R05046 (folE), as in step 2 of reaction sequence 4.
3) 2,5-Diaminopyrimidine nucleoside triphosphate <=> 2,5-Diamino-6-(5'-triphosphoryl-3',4'-trihydroxy-2'-oxopentyl)-amino-4-oxopyrimidine. Reaction R05048 (folE), as in step 3 of reaction sequence 4.
4) 2,5-Diamino-6-(5'-triphosphoryl-3',4'-trihydroxy-2'-oxopentyl)-amino-4-oxopyrimidine <=> 7,8-Dihydroneopterin 3'-triphosphate. Reaction R04639 (folE), as in step 4 of reaction sequence 4.
5) 7,8-Dihydroneopterin 3'-triphosphate <=> 6-Carboxy-5,6,7,8-tetrahydropterin. 7,8-Dihydroneopterin 3'-triphosphate + H2O <=> 6-Carboxy-5,6,7,8-tetrahydropterin + Acetaldehyde + Triphosphate (R09959, EC 4.1.2.50). Catalysed by 6-pyruvoyltetrahydropterin/6-carboxytetrahydropterin synthase: queD (PEC302110_31340).
6) 6-Carboxy-5,6,7,8-tetrahydropterin <=> 7-Carboxy-7-carbaguanine. 6-Carboxy-5,6,7,8-tetrahydropterin <=> 7-Carboxy-7-carbaguanine + Ammonia (R10002, EC 4.3.99.3). Catalysed by 7-carboxy-7-deazaguanine synthase: queE (PEC302110_31350).
7) 7-Carboxy-7-carbaguanine <=> 7-Cyano-7-carbaguanine. 2 ATP + Ammonia + 7-Carboxy-7-carbaguanine <=> 2 AMP + 2 Diphosphate + 7-Cyano-7-carbaguanine (R09978, EC 6.3.4.20). Catalysed by 7-cyano-7-deazaguanine synthase: queC (PEC302110_10350).
8) 7-Cyano-7-carbaguanine <=> 7-Aminomethyl-7-carbaguanine. 7-Aminomethyl-7-carbaguanine + 2 NADP+ <=> 7-Cyano-7-carbaguanine + 2 NADPH + 2 H+ (R07605, EC 1.7.1.13). Catalysed by 7-cyano-7-deazaguanine reductase: queF (PEC302110_09110).

Reaction sequence 20:
1) Oxaloacetate <=> Phosphoenolpyruvate. ATP + Oxaloacetate <=> ADP + Phosphoenolpyruvate + CO2 (R00341, EC 4.1.1.49). Catalysed by phosphoenolpyruvate carboxykinase (ATP): pckA (PEC302110_02680).
2) Phosphoenolpyruvate <=> 2-Phospho-D-glycerate. Reaction R00658 (eno), as in step 9 of reaction sequence 17.

Name of this pathway: Metabolic pathways - Pectobacterium araliae
KEGG pathway parl01100
